A KEGG organism pathway
Organism: Bacillus anthracis Sterne (Prokaryotes > Bacteria > Bacilli > Bacillus)
The steps and any description are KEGG's general ones. This genome's genes are matched to them by orthology.

Genes:
BAS4985: enolase [K01689; EC 4.2.1.11]
BAS3658: polyribonucleotide nucleotidyltransferase [K00962; EC 2.7.7.8]
BAS4956: ribonuclease R [K12573; EC 3.1.13.1]
BAS0233: ATP-dependent RNA helicase, DEAD/DEAH box family [K05592; EC 5.6.2.7]
BAS5307: ATP-dependent RNA helicase, DEAD/DEAH box family [K05592; EC 5.6.2.7]
BAS2301: ATP-dependent RNA helicase, DEAD/DEAH box family [K05592; EC 5.6.2.7]
BAS2627: ATP-dependent DNA helicase RecQ [K03654; EC 5.6.2.4]
BAS1394: ATP-dependent DNA helicase RecQ [K03654; EC 5.6.2.4]
BAS5181: transcription termination factor Rho [K03628]
BAS3627: HDIG/HD/KH domain protein [K18682; EC 3.1.-.-]
BAS3887: conserved hypothetical protein [K12574; EC 3.1.-.-]
BAS3648: metallo-beta-lactamase family protein [K12574; EC 3.1.-.-]
BAS1522: metallo-beta-lactamase family protein [K12574; EC 3.1.-.-]
BAS4493: phosphofructokinase [K00850; EC 2.7.1.11]
BAS4213: chaperone protein dnaK [K04043]
BAS0253: chaperonin, 60 kDa [K04077; EC 5.6.1.7]
BAS1537: host factor-I protein [K03666]
BAS3559: host factor-I protein [K03666]
BAS3903: polyphosphate kinase [K00937; EC 2.7.4.1]

Name of this pathway: RNA degradation - Bacillus anthracis Sterne
KEGG pathway bat03018
Class: Genetic Information Processing > Folding, sorting and degradation
